Lreu_ra_te (Lactobacillus_reuteri_MM41A_GEM): Coenzymes and prosthetic groups
Organism: Model Exported from COBRA Toolbox
3 reactions and 3 genes.
The model file names no subsystems; reactions are grouped by the subsystem or pathway that their identifiers have in BiGG, VMH, KEGG or MetaCyc, so a group may be only a fragment of its pathway.

1. 4 amino 5 hydroxymethyl 2 methylpyrimidine synthetase
   5-amino-1-(5-phospho-D-ribosyl)imidazole + H2O -> 4-Amino-5-hydroxymethyl-2-methylpyrimidine + Glycolaldehyde + 0.5 O2 + Phosphate  (cytosol)
   Genes: MBLCLPDI_00098
   Note: Included by getModelFromHomology

2. S adenosylmethione2 demthylmenaquinone methyltransferase  menaquinone 7
   S-Adenosyl-L-methionine + NADPH + 2 Demethylmenaquinone 7 -> S-Adenosyl-L-homocysteine + Menaquinol 7 + NADP+  (cytosol)
   Genes: MBLCLPDI_01207
   Note: Included by getModelFromHomology

3. Uroporphyrinogen methyltransferase, EC 2.1.1.107
   2 S-Adenosyl-L-methionine + Uroporphyrinogen III -> 2 S-Adenosyl-L-homocysteine + 2 H+ + Dihydrosirohydrochlorin  (cytosol)
   Genes: MBLCLPDI_01868 or MBLCLPDI_01868
   Note: Included by getModelFromHomology